A KEGG organism pathway
Organism: Mycobacterium tuberculosis KZN 1435 (Prokaryotes > Bacteria > Actinomycetota > Mycobacterium)
Projected from a reference pathway through KEGG orthologs, so not all of it need apply to this organism.

Reaction sequence 1:
Step 1: D-Glucose 1-phosphate => dTDP-glucose. dTTP + D-Glucose 1-phosphate <=> Diphosphate + dTDP-glucose (R02328, EC 2.7.7.24). Catalysed by glucose-1-phosphate thymidylyltransferase: TBMG_00338.
Step 2: dTDP-glucose => dTDP-4-oxo-6-deoxy-D-glucose. dTDP-glucose <=> dTDP-4-oxo-6-deoxy-D-glucose + H2O (R06513, EC 4.2.1.46). Catalysed by dTDP-glucose 4,6-dehydratase: TBMG_03512, TBMG_03831.
Step 3: dTDP-4-oxo-6-deoxy-D-glucose <=> dTDP-4-dehydro-beta-L-rhamnose (R06514, EC 5.1.3.13). Catalysed by dTDP-4-dehydrorhamnose 3,5-epimerase: TBMG_03513.
Step 4: dTDP-4-dehydro-beta-L-rhamnose => dTDP-L-rhamnose. dTDP-L-rhamnose + NADP+ <=> dTDP-4-dehydro-beta-L-rhamnose + NADPH + H+ (R02777, EC 1.1.1.133). Catalysed by dTDP-4-dehydrorhamnose reductase: TBMG_03314.

Reaction sequence 2:
Step 1: GDP-mannose => GDP-4-dehydro-6-deoxy-D-mannose. GDP-mannose <=> GDP-4-dehydro-6-deoxy-D-mannose + H2O (R00888, EC 4.2.1.47). Catalysed by GDPmannose 4,6-dehydratase: TBMG_02465.
Step 2: GDP-4-dehydro-6-deoxy-D-mannose => GDP-6-deoxy-D-mannose. GDP-6-deoxy-D-mannose + NAD+ <=> GDP-4-dehydro-6-deoxy-D-mannose + NADH + H+ (R03397, EC 1.1.1.281). Catalysed by GDP-4-dehydro-6-deoxy-D-mannose reductase: TBMG_00113. Alternatively: GDP-6-deoxy-D-mannose + NADP+ <=> GDP-4-dehydro-6-deoxy-D-mannose + NADPH + H+ (R03399, EC 1.1.1.281). Catalysed by GDP-4-dehydro-6-deoxy-D-mannose reductase: TBMG_00113.

Reaction sequence 3 (genes listed for only part of it):
Step 1: Sedoheptulose 7-phosphate <=> D-glycero-alpha-D-manno-Heptose 7-phosphate (R09769, EC 5.3.1.28). Catalysed by D-sedoheptulose 7-phosphate isomerase: TBMG_00114.
Step 2: D-glycero-alpha-D-manno-Heptose 7-phosphate => D-glycero-alpha-D-manno-Heptose 1,7-bisphosphate. D-glycero-alpha-D-manno-Heptose 7-phosphate + ATP <=> D-glycero-alpha-D-manno-Heptose 1,7-bisphosphate + ADP (R09770, EC 2.7.1.168). Catalysed by D-glycero-alpha-D-manno-heptose-7-phosphate kinase: TBMG_00116.
Step 3: D-glycero-alpha-D-manno-Heptose 1,7-bisphosphate => D-glycero-alpha-D-manno-Heptose 1-phosphate. D-glycero-alpha-D-manno-Heptose 1,7-bisphosphate + H2O <=> D-glycero-alpha-D-manno-Heptose 1-phosphate + Orthophosphate (R09771, EC 3.1.3.83). Catalysed by D-glycero-D-manno-heptose 1,7-bisphosphate phosphatase: TBMG_00115.
Step 4: D-glycero-alpha-D-manno-Heptose 1-phosphate => GDP-D-glycero-alpha-D-manno-heptose. Reaction R09772. No gene is listed for this step.

Further reactions:
* UDP-glucose => UDP-glucuronate. UDP-glucose + H2O + 2 NAD+ <=> UDP-glucuronate + 2 NADH + 2 H+ (R00286, EC 1.1.1.22). Catalysed by UDPglucose 6-dehydrogenase: TBMG_00326.
* Sedoheptulose 7-phosphate <=> D-glycero-beta-D-manno-Heptose 7-phosphate (R05645, EC 5.3.1.28). Catalysed by D-sedoheptulose 7-phosphate isomerase: TBMG_00114.
* D-glycero-beta-D-manno-Heptose 1,7-bisphosphate => D-glycero-beta-D-manno-Heptose 1-phosphate. D-glycero-beta-D-manno-Heptose 1,7-bisphosphate + H2O <=> D-glycero-beta-D-manno-Heptose 1-phosphate + Orthophosphate (R05647, EC 3.1.3.82). Catalysed by D-glycero-D-manno-heptose 1,7-bisphosphate phosphatase: TBMG_00115.
* dTDP-4-oxo-6-deoxy-D-glucose => dTDP-4-amino-4,6-dideoxy-D-galactose. dTDP-4-amino-4,6-dideoxy-D-galactose + 2-Oxoglutarate <=> dTDP-4-oxo-6-deoxy-D-glucose + L-Glutamate (R04438, EC 2.6.1.59). Catalysed by dTDP-4-amino-4,6-dideoxygalactose transaminase: TBMG_02475.
* GDP-4-dehydro-6-deoxy-D-mannose => GDP-L-fucose. GDP-L-fucose + NADP+ <=> GDP-4-dehydro-6-deoxy-D-mannose + NADPH + H+ (R05692, EC 1.1.1.271). Catalysed by GDP-L-fucose synthase: TBMG_02464.
* D-Mannose 1-phosphate <=> GDP-mannose. GTP + D-Mannose 1-phosphate <=> Diphosphate + GDP-mannose (R00885, EC 2.7.7.13). Catalysed by mannose-1-phosphate guanylyltransferase: TBMG_03312.
* D-Glucose 1-phosphate <=> UDP-glucose. UTP + D-Glucose 1-phosphate <=> Diphosphate + UDP-glucose (R00289, EC 2.7.7.9). Catalysed by UTP--glucose-1-phosphate uridylyltransferase: TBMG_02996.
* N-Acetyl-alpha-D-glucosamine 1-phosphate => UDP-N-acetyl-alpha-D-glucosamine. UTP + N-Acetyl-alpha-D-glucosamine 1-phosphate <=> Diphosphate + UDP-N-acetyl-alpha-D-glucosamine (R00416, EC 2.7.7.23). Catalysed by bifunctional UDP-N-acetylglucosamine pyrophosphorylase / glucosamine-1-phosphate N-acetyltransferase: TBMG_02969.

This pathway is O-Antigen nucleotide sugar biosynthesis - Mycobacterium tuberculosis KZN 1435.
KEGG pathway mtb00541
Class: Metabolism > Glycan biosynthesis and metabolism

Modules complete in this genome:
* dTDP-L-Rha biosynthesis, Glc-1P => dTDP-L-Rha (M00793)
* GDP-L-Fuc biosynthesis, GDP-Man => GDP-L-Fuc (M01016)
* GDP-D-Rha biosynthesis, GDP-Man => GDP-D-Rha (M01018)
